Lactobacillus animalis strain P38 (Tjmoutinho/Lactobacillus): Glycerolipid metabolism
Organism: Ligilactobacillus animalis
3 reactions and 6 genes.
The model file names no subsystems; reactions are grouped by the subsystem or pathway that their identifiers have in BiGG, VMH, KEGG or MetaCyc, so a group may be only a fragment of its pathway.

- ATP + Glycerol <-> ADP + H+ + Glycerol-3-phosphate in the cytosol. ATP:glycerol 3-phosphotransferase (EC 2.7.1.30), encoded by 1605_._14_._peg_._294.
- NAD + Glycerol <-> NADH + H+ + D-Glyceraldehyde in the cytosol. Glycerol:NAD+ oxidoreductase (EC 1.1.1.-, 1.1.1.1, 1.1.1.21), encoded by 1605_._14_._peg_._1529 or 1605_._14_._peg_._1588 or 1605_._14_._peg_._1615 or 1605_._14_._peg_._239.
- H2O + DGDG <-> Galactose + MGDG in the cytosol. Digalactosyl-diacylglycerol galactohydrolase (EC 3.2.1.22), encoded by 1605_._14_._peg_._341.

Genes: 1605_._14_._peg_._294, 1605_._14_._peg_._1529, 1605_._14_._peg_._1588, 1605_._14_._peg_._1615, 1605_._14_._peg_._239, 1605_._14_._peg_._341